One subsystem of Path2Models BMID000000140747, a genome-scale metabolic model of Geobacter lovleyi (strain ATCC BAA-1151 / DSM 17278 / SZ): 3 reactions and 6 genes.
The model assigns no subsystems; reactions are grouped by the KEGG pathway of their KEGG reaction, so a group may be only a fragment of its pathway. Arrows are two-way because the pipeline did not curate directions.

1. D-Ribulose-5-phosphate 3-epimerase, EC 5.1.3.1
   D-xylulose 5-phosphate(2-) ⇌ D-ribulose 5-phosphate(2-)  (intracellular)
   Genes: Glov_3613 or MetaCyc_GH32_3666_MONOMER

2. UTP:alpha-D-glucose-1-phosphate uridylyltransferase, EC 2.7.7.9
   H(+) + diphosphate(3-) + UDP-D-glucose(2-) ⇌ H(+) + UTP (3-) + alpha-D-glucose 1-phosphate(2-)  (intracellular)
   Genes: Glov_0507 or MetaCyc_GH32_509_MONOMER

3. UDP-glucose:NAD+ 6-oxidoreductase, EC 1.1.1.22
   H2O + UDP-D-glucose(2-) + 2 NAD(+) ⇌ 3 H(+) + 2 NADH(2-) + UDP-alpha-D-glucuronate(3-)  (intracellular)
   Genes: Glov_1142 or MetaCyc_GH32_1154_MONOMER

Subsystem: Pentose and glucuronate interconversions